Nucleotide metabolism - Marilutibacter alkalisoli
KEGG pathway lyj01232
Organism: Marilutibacter alkalisoli (Prokaryotes > Bacteria > other Gammaproteobacteria > Marilutibacter)
Derived from the reference map by orthology, which does not show that the pathway is active here.
Class: Pathway map

Deoxyribonucleotide biosynthesis, ADP/GDP/CDP/UDP => dATP/dGTP/dCTP/dUTP (module M00053, complete in this genome)
(1) ADP => dADP. dADP + Thioredoxin disulfide + H2O <=> Thioredoxin + ADP (R02017, EC 1.17.4.1). Catalysed by ribonucleoside-diphosphate reductase alpha chain: FKV23_03160, FKV23_14500; ribonucleoside-diphosphate reductase beta chain: FKV23_03155.
(2) dADP <=> dATP. ATP + dADP <=> ADP + dATP (R01137, EC 2.7.4.6). Catalysed by nucleoside-diphosphate kinase: FKV23_08230.
(3) New starting compound: GDP => dGDP. dGDP + Thioredoxin disulfide + H2O <=> GDP + Thioredoxin (R02019, EC 1.17.4.1). Catalysed by ribonucleoside-diphosphate reductase alpha chain: FKV23_03160, FKV23_14500; ribonucleoside-diphosphate reductase beta chain: FKV23_03155.
(4) dGDP <=> dGTP. ATP + dGDP <=> ADP + dGTP (R01857, EC 2.7.4.6). Catalysed by nucleoside-diphosphate kinase: FKV23_08230.
(5) New starting compound: CDP => dCDP. dCDP + Thioredoxin disulfide + H2O <=> Thioredoxin + CDP (R02024, EC 1.17.4.1). Catalysed by ribonucleoside-diphosphate reductase alpha chain: FKV23_03160, FKV23_14500; ribonucleoside-diphosphate reductase beta chain: FKV23_03155.
(6) dCDP <=> dCTP. ATP + dCDP <=> ADP + dCTP (R02326, EC 2.7.4.6). Catalysed by nucleoside-diphosphate kinase: FKV23_08230.
(7) New starting compound: UDP <=> dUDP. dUDP + Thioredoxin disulfide + H2O <=> Thioredoxin + UDP (R02018, EC 1.17.4.1). Catalysed by ribonucleoside-diphosphate reductase alpha chain: FKV23_03160, FKV23_14500; ribonucleoside-diphosphate reductase beta chain: FKV23_03155.
(8) dUDP <=> dUTP. ATP + dUDP <=> ADP + dUTP (R02331, EC 2.7.4.6). Catalysed by nucleoside-diphosphate kinase: FKV23_08230.

Pyrimidine deoxyribonucleotide biosynthesis, UDP => dTTP (module M00938, complete in this genome)
(1) UDP <=> dUDP. Reaction R02018 (FKV23_03160, FKV23_14500, FKV23_03155), as in step 7 of module M00053.
(2) dUDP <=> dUTP. Reaction R02331 (FKV23_08230), as in step 8 of module M00053.
(3) dUTP => dUMP. dUTP + H2O <=> dUMP + Diphosphate (R02100, EC 3.6.1.23). Catalysed by dUTP diphosphatase: FKV23_00965.
(4) dUMP => dTMP. dUMP + 5,10-Methylenetetrahydrofolate <=> Dihydrofolate + dTMP (R02101, EC 2.1.1.45). Catalysed by thymidylate synthase: FKV23_12390.
(5) dTMP => dTDP. ATP + dTMP <=> ADP + dTDP (R02094, EC 2.7.4.9). Catalysed by dTMP kinase: FKV23_10770.
(6) dTDP <=> dTTP. ATP + dTDP <=> ADP + dTTP (R02093, EC 2.7.4.6). Catalysed by nucleoside-diphosphate kinase: FKV23_08230.

Guanine ribonucleotide biosynthesis, IMP => GDP,GTP (module M00050, complete in this genome)
(1) IMP => Xanthosine 5'-phosphate. IMP + NAD+ + H2O <=> Xanthosine 5'-phosphate + NADH + H+ (R01130, EC 1.1.1.205). Catalysed by IMP dehydrogenase: guaB (FKV23_08155).
(2) Xanthosine 5'-phosphate => GMP. ATP + Xanthosine 5'-phosphate + Ammonia <=> AMP + Diphosphate + GMP (R01230, EC 6.3.5.2). Catalysed by GMP synthase (glutamine-hydrolysing): guaA (FKV23_08150), FKV23_09175, FKV23_16505. Alternatively: ATP + Xanthosine 5'-phosphate + L-Glutamine + H2O <=> AMP + Diphosphate + GMP + L-Glutamate (R01231, EC 6.3.5.2). Catalysed by GMP synthase (glutamine-hydrolysing): guaA, FKV23_09175, FKV23_16505.
(3) GMP <=> GDP. ATP + GMP <=> ADP + GDP (R00332, EC 2.7.4.8). Catalysed by guanylate kinase: FKV23_02840.
(4) GDP <=> GTP. ATP + GDP <=> ADP + GTP (R00330, EC 2.7.4.6). Catalysed by nucleoside-diphosphate kinase: FKV23_08230.

Pyrimidine ribonucleotide biosynthesis, UMP => UDP/UTP,CDP/CTP (module M00052, complete in this genome)
(1) UMP <=> UDP. ATP + UMP <=> ADP + UDP (R00158, EC 2.7.4.22). Catalysed by uridylate kinase: FKV23_11485.
(2) UDP <=> UTP. ATP + UDP <=> ADP + UTP (R00156, EC 2.7.4.6). Catalysed by nucleoside-diphosphate kinase: FKV23_08230.
(3) UTP => CTP. ATP + UTP + Ammonia <=> ADP + Orthophosphate + CTP (R00571, EC 6.3.4.2). Catalysed by CTP synthase: FKV23_05460. Alternatively: ATP + UTP + L-Glutamine + H2O <=> ADP + Orthophosphate + CTP + L-Glutamate (R00573, EC 6.3.4.2). Catalysed by CTP synthase: FKV23_05460.
(4) CTP <=> CDP. ATP + CDP <=> ADP + CTP (R00570, EC 2.7.4.6). Catalysed by nucleoside-diphosphate kinase: FKV23_08230.

Adenine ribonucleotide biosynthesis, IMP => ADP,ATP (module M00049, complete in this genome)
(1) IMP => N6-(1,2-Dicarboxyethyl)-AMP. GTP + IMP + L-Aspartate <=> GDP + Orthophosphate + N6-(1,2-Dicarboxyethyl)-AMP (R01135, EC 6.3.4.4). Catalysed by adenylosuccinate synthase: FKV23_05585.
(2) N6-(1,2-Dicarboxyethyl)-AMP => AMP. N6-(1,2-Dicarboxyethyl)-AMP <=> Fumarate + AMP (R01083, EC 4.3.2.2). Catalysed by adenylosuccinate lyase: purB (FKV23_07395).
(3) AMP <=> ADP. ATP + AMP <=> 2 ADP (R00127, EC 2.7.4.3). Catalysed by adenylate kinase: FKV23_02665.
(4) ADP <=> ATP. ATP + NDP <=> ADP + Nucleoside triphosphate (R00331, EC 2.7.4.6). Catalysed by nucleoside-diphosphate kinase: FKV23_08230.

Adenine ribonucleotide degradation, AMP => Urate (module M00958, partly present)
(1) AMP => IMP. Reaction R00181. No gene is listed for this step.
(2) IMP => Inosine. IMP + H2O <=> Inosine + Orthophosphate (R01126, EC 3.1.3.5). Catalysed by 5'-nucleotidase: FKV23_07495; 5'/3'-nucleotidase: surE (FKV23_05500).
(3) From the substrate of step 1: AMP => Adenosine. AMP + H2O <=> Adenosine + Orthophosphate (R00183, EC 3.1.3.5). Catalysed by 5'-nucleotidase: FKV23_07495; 5'/3'-nucleotidase: surE.
(4) Adenosine => Inosine. Adenosine + H2O <=> Inosine + Ammonia (R01560, EC 3.5.4.4). Catalysed by purine-nucleoside/S-methyl-5'-thioadenosine phosphorylase / adenosine deaminase: pgeF (FKV23_13170).
(5) Inosine <=> Hypoxanthine. Inosine + Orthophosphate <=> Hypoxanthine + alpha-D-Ribose 1-phosphate (R01863, EC 2.4.2.1). Catalysed by purine-nucleoside/S-methyl-5'-thioadenosine phosphorylase / adenosine deaminase: pgeF.
(6) Hypoxanthine => Xanthine. Reaction R01768 or R01769. No gene is listed for this step.
(7) Xanthine => Urate. Reaction R02103 or R02107. No gene is listed for this step.

Guanine ribonucleotide degradation, GMP => Urate (module M00959, partly present)
(1) GMP => Guanosine. GMP + H2O <=> Guanosine + Orthophosphate (R01227, EC 3.1.3.5). Catalysed by 5'-nucleotidase: FKV23_07495; 5'/3'-nucleotidase: surE.
(2) Guanosine <=> Guanine. Guanosine + Orthophosphate <=> Guanine + alpha-D-Ribose 1-phosphate (R02147, EC 2.4.2.1). Catalysed by purine-nucleoside/S-methyl-5'-thioadenosine phosphorylase / adenosine deaminase: pgeF.
(3) Guanine => Xanthine. Reaction R01676. No gene is listed for this step.
(4) Xanthine => Urate. Reaction R02103 or R02107. No gene is listed for this step.

Further reactions
AMP => Adenine. AMP + H2O <=> Adenine + D-Ribose 5-phosphate (R00182, EC 3.2.2.4). Catalysed by AMP nucleosidase: FKV23_01555; pyrimidine/purine-5'-nucleotide nucleosidase: FKV23_04430.
Adenine <=> AMP. AMP + Diphosphate <=> Adenine + 5-Phospho-alpha-D-ribose 1-diphosphate (R00190, EC 2.4.2.7). Catalysed by adenine phosphoribosyltransferase: FKV23_12290.
Hypoxanthine => IMP. IMP + Diphosphate <=> Hypoxanthine + 5-Phospho-alpha-D-ribose 1-diphosphate (R01132, EC 2.4.2.8). Catalysed by hypoxanthine phosphoribosyltransferase: FKV23_10680.
dGMP => Deoxyguanosine. dGMP + H2O <=> Deoxyguanosine + Orthophosphate (R01968, EC 3.1.3.5). Catalysed by 5'-nucleotidase: FKV23_07495; 5'/3'-nucleotidase: surE.
Guanine => GMP. GMP + Diphosphate <=> Guanine + 5-Phospho-alpha-D-ribose 1-diphosphate (R01229, EC 2.4.2.8). Catalysed by hypoxanthine phosphoribosyltransferase: FKV23_10680.
dGMP <=> dGDP. ATP + dGMP <=> ADP + dGDP (R02090, EC 2.7.4.8). Catalysed by guanylate kinase: FKV23_02840.
CMP => Cytosine. CMP + H2O <=> Cytosine + D-Ribose 5-phosphate (R00510, EC 3.2.2.10). Catalysed by pyrimidine/purine-5'-nucleotide nucleosidase: FKV23_04430.
Cytosine => Uracil. Cytosine + H2O <=> Uracil + Ammonia (R00974, EC 3.5.4.1). Catalysed by cytosine/creatinine deaminase: FKV23_14715.
Uracil => UMP. UMP + Diphosphate <=> Uracil + 5-Phospho-alpha-D-ribose 1-diphosphate (R00966, EC 2.4.2.9). Catalysed by uracil phosphoribosyltransferase: FKV23_04700.
UMP => Uridine. UMP + H2O <=> Uridine + Orthophosphate (R00963, EC 3.1.3.5). Catalysed by 5'-nucleotidase: FKV23_07495; 5'/3'-nucleotidase: surE.
UMP => Uracil. UMP + H2O <=> Uracil + D-Ribose 5-phosphate (R12955, EC 3.2.2.10). Catalysed by pyrimidine/purine-5'-nucleotide nucleosidase: FKV23_04430.
CMP => Cytidine. CMP + H2O <=> Cytidine + Orthophosphate (R00511, EC 3.1.3.5). Catalysed by 5'-nucleotidase: FKV23_07495; 5'/3'-nucleotidase: surE.
CMP <=> CDP. ATP + CMP <=> ADP + CDP (R00512, EC 2.7.4.25). Catalysed by CMP/dCMP kinase: FKV23_08300.
dUMP => dUDP. ATP + dUMP <=> ADP + dUDP (R02098, EC 2.7.4.9). Catalysed by dTMP kinase: FKV23_10770.
dUMP => Deoxyuridine. dUMP + H2O <=> Deoxyuridine + Orthophosphate (R02102, EC 3.1.3.5). Catalysed by 5'-nucleotidase: FKV23_07495; 5'/3'-nucleotidase: surE.
Deoxyuridine => dUMP. ATP + Deoxyuridine <=> ADP + dUMP (R02099, EC 2.7.1.21). Catalysed by thymidine kinase: FKV23_16620.
dCMP => Deoxycytidine. dCMP + H2O <=> Deoxycytidine + Orthophosphate (R01664, EC 3.1.3.5). Catalysed by 5'-nucleotidase: FKV23_07495; 5'/3'-nucleotidase: surE.
dCMP <=> dCDP. ATP + dCMP <=> ADP + dCDP (R01665, EC 2.7.4.25). Catalysed by CMP/dCMP kinase: FKV23_08300.
dCTP => dUTP. dCTP + H2O <=> dUTP + Ammonia (R02325, EC 3.5.4.13). Catalysed by dCTP deaminase: FKV23_06550.
dTMP => Thymidine. dTMP + H2O <=> Thymidine + Orthophosphate (R01569, EC 3.1.3.5). Catalysed by 5'-nucleotidase: FKV23_07495; 5'/3'-nucleotidase: surE.
Thymidine => dTMP. ATP + Thymidine <=> ADP + dTMP (R01567, EC 2.7.1.21). Catalysed by thymidine kinase: FKV23_16620.
dTMP => Thymine. dTMP + H2O <=> Thymine + 2-Deoxy-D-ribose 1-phosphate (R12956, EC 3.2.2.10). Catalysed by pyrimidine/purine-5'-nucleotide nucleosidase: FKV23_04430.
dTTP => dTMP. dTTP + H2O <=> dTMP + Diphosphate (R11323, EC 3.6.1.9, 3.6.1.-). Catalysed by nucleoside triphosphate diphosphatase: mazG (FKV23_12445); nucleoside triphosphate pyrophosphatase: FKV23_11620.
Adenosine <=> AMP. ATP + Adenosine <=> ADP + AMP (R00185, EC 2.7.1.20). Catalysed by adenosine kinase: FKV23_14690.
Adenosine <=> Adenine. Adenosine + Orthophosphate <=> Adenine + alpha-D-Ribose 1-phosphate (R01561, EC 2.4.2.1). Catalysed by purine-nucleoside/S-methyl-5'-thioadenosine phosphorylase / adenosine deaminase: pgeF.
Xanthine => Xanthosine 5'-phosphate. Xanthosine 5'-phosphate + Diphosphate <=> Xanthine + 5-Phospho-alpha-D-ribose 1-diphosphate (R02142, EC 2.4.2.8). Catalysed by hypoxanthine phosphoribosyltransferase: FKV23_10680.
Xanthosine 5'-phosphate => Xanthosine. Xanthosine 5'-phosphate + H2O <=> Xanthosine + Orthophosphate (R02719, EC 3.1.3.5). Catalysed by 5'-nucleotidase: FKV23_07495; 5'/3'-nucleotidase: surE.
ATP => AMP. ATP + H2O <=> AMP + Diphosphate (R00087, EC 3.6.1.9). Catalysed by nucleoside triphosphate diphosphatase: mazG.
GTP => GMP. GTP + H2O <=> GMP + Diphosphate (R00426, EC 3.6.1.9). Catalysed by nucleoside triphosphate diphosphatase: mazG.
UTP => UMP. UTP + H2O <=> UMP + Diphosphate (R00662, EC 3.6.1.9, 3.6.1.-). Catalysed by nucleoside triphosphate diphosphatase: mazG; nucleoside triphosphate pyrophosphatase: FKV23_11620.
CTP => CMP. CTP + H2O <=> CMP + Diphosphate (R00515, EC 3.6.1.9, 3.6.1.-). Catalysed by nucleoside triphosphate diphosphatase: mazG; nucleoside triphosphate pyrophosphatase: FKV23_11620.
XTP => Xanthosine 5'-phosphate. XTP + H2O <=> Xanthosine 5'-phosphate + Diphosphate (R02720, EC 3.6.1.66). Catalysed by XTP/dITP diphosphohydrolase: rdgB (FKV23_02825).
dIDP <=> dITP. ATP + dIDP <=> ADP + dITP (R03530, EC 2.7.4.6). Catalysed by nucleoside-diphosphate kinase: FKV23_08230.
dITP => 2'-Deoxyinosine 5'-phosphate. dITP + H2O <=> 2'-Deoxyinosine 5'-phosphate + Diphosphate (R03531, EC 3.6.1.66). Catalysed by XTP/dITP diphosphohydrolase: rdgB.
2'-Deoxyinosine 5'-phosphate => Deoxyinosine. 2'-Deoxyinosine 5'-phosphate + H2O <=> Deoxyinosine + Orthophosphate (R12958, EC 3.1.3.5). Catalysed by 5'-nucleotidase: FKV23_07495; 5'/3'-nucleotidase: surE.
IDP <=> ITP. ATP + IDP <=> ADP + ITP (R00722, EC 2.7.4.6). Catalysed by nucleoside-diphosphate kinase: FKV23_08230.
dAMP <=> dADP. ATP + dAMP <=> ADP + dADP (R01547, EC 2.7.4.3). Catalysed by adenylate kinase: FKV23_02665.
dAMP => Deoxyadenosine. dAMP + H2O <=> Deoxyadenosine + Orthophosphate (R02088, EC 3.1.3.5). Catalysed by 5'-nucleotidase: FKV23_07495; 5'/3'-nucleotidase: surE.

Modules complete in this genome
Adenine ribonucleotide biosynthesis, IMP => ADP,ATP (M00049)
Guanine ribonucleotide biosynthesis, IMP => GDP,GTP (M00050)
Pyrimidine ribonucleotide biosynthesis, UMP => UDP/UTP,CDP/CTP (M00052)
Deoxyribonucleotide biosynthesis, ADP/GDP/CDP/UDP => dATP/dGTP/dCTP/dUTP (M00053)
Pyrimidine deoxyribonucleotide biosynthesis, UDP => dTTP (M00938)
